ecoli_k12-draft (kshitijtandon/fisabio-gapseq-workshop): itaconate degradation
Organism: an organism or community that the file does not name
4 reactions and 2 genes.

1. Succinate:CoA ligase (GDP-forming), EC 6.2.1.4
   CoA + GTP + Succinate => Phosphate + GDP + Succinyl-CoA  (cytosol)
   Genes: NP_415256.1 and NP_415257.1

2. Succinate:CoA ligase (IDP-forming), EC 6.2.1.4
   CoA + Succinate + ITP => Phosphate + Succinyl-CoA + IDP  (cytosol)
   Genes: NP_415256.1 and NP_415257.1

3. Itaconate:CoA ligase (IDP-forming), EC 6.2.1.4
   H+ + CoA + ITP + Itaconate <=> Phosphate + IDP + Itaconyl-CoA  (cytosol)
   Genes: NP_415256.1 and NP_415257.1

4. Itaconate:CoA ligase (GDP-forming), EC 6.2.1.4
   H+ + CoA + GTP + Itaconate <=> Phosphate + GDP + Itaconyl-CoA  (cytosol)
   Genes: NP_415256.1 and NP_415257.1

Genes: NP_415256.1, NP_415257.1